# Cardiolipin Biosynthesis CL(10:0/i-18:0/18:2(9Z,11Z)/25:0) (PW183761)

Organism: Homo sapiens
Category: Metabolic

## Summary
Cardiolipin (CL) is an important component of the inner mitochondrial membrane where it constitutes about 20% of the total lipid composition. It is essential for the optimal function of numerous enzymes that are involved in mitochondrial energy metabolism (Wikipedia). Cardiolipin biosynthesis occurs mainly in the mitochondria, but there also exists an alternative synthesis route for CDP-diacylglycerol that takes place in the endoplasmic reticulum. This second route may supplement this pathway. All membrane-localized enzymes are coloured dark green in the image. First, dihydroxyacetone phosphate (or glycerone phosphate) from glycolysis is used by the cytosolic enzyme glycerol-3-phosphate dehydrogenase [NAD(+)] to synthesize sn-glycerol 3-phosphate. Second, the mitochondrial outer membrane enzyme glycerol-3-phosphate acyltransferase esterifies an acyl-group to the sn-1 position of sn-glycerol 3-phosphate to form 1-acyl-sn-glycerol 3-phosphate (lysophosphatidic acid or LPA). Third, the enzyme 1-acyl-sn-glycerol-3-phosphate acyltransferase converts LPA into phosphatidic acid (PA or 1,2-diacyl-sn-glycerol 3-phosphate) by esterifying an acyl-group to the sn-2 position of the glycerol backbone. PA is then transferred to the inner mitochondrial membrane to continue cardiolipin synthesis. Fourth, magnesium-dependent phosphatidate cytidylyltransferase catalyzes the conversion of PA into CDP-diacylglycerol. Fifth, CDP-diacylglycerol--glycerol-3-phosphate 3-phosphatidyltransferase synthesizes phosphatidylglycerophosphate (PGP). Sixth, phosphatidylglycerophosphatase and protein-tyrosine phosphatase dephosphorylates PGP to form phosphatidylglycerol (PG). Last, cardiolipin synthase catalyzes the synthesis of cardiolipin by transferring a phosphatidyl group from a second CDP-diacylglycerol to PG. It requires a divalent metal cation cofactor.

## References
PMID 16678169, PMID 21173190, PMID 22409430, PMID 16460752